human (SysBioChalmers/EnzymeConstrained_humanModels): Lysine metabolism
Organism: Homo sapiens
32 reactions and 56 genes.

1. HMR_4239, EC 1.2.4.2
   2-oxoadipate + CoA + NAD+ -> CO2 + glutaryl-CoA + H+ + NADH  (mitochondria)
   Genes: (DLSTP1) or (DLD) or (OGDH) or (PDHX) or (DLST) or (DHTKD1) or (OGDHL)

2. HMR_4596, EC 2.6.1.39
   2-oxoadipate + glutamate <-> AKG + L-2-aminoadipate  (cytosol)
   Genes: AADAT

3. HMR_6979, EC 1.14.11.8
   AKG + N6,N6,N6-trimethyl-L-lysine + O2 -> 3-hydroxy-N6,N6,N6-trimethyl-L-lysine + CO2 + succinate  (cytosol)
   Genes: TMLHE

4. HMR_6980, EC 2.1.2.1
   3-hydroxy-N6,N6,N6-trimethyl-L-lysine + H+ -> 4-trimethylammoniobutanal + glycine  (cytosol)
   Genes: SHMT2

5. HMR_6981, EC 1.2.1.47
   4-trimethylammoniobutanal + H2O + NAD+ -> gamma-butyrobetaine + 2 H+ + NADH  (cytosol)
   Genes: ALDH9A1

6. HMR_6982, EC 1.4.11.1
   AKG + gamma-butyrobetaine + O2 -> CO2 + L-carnitine + succinate  (cytosol)
   Genes: BBOX1

7. HMR_6983, EC 1.14.11.4
   [protein]-L-lysine + AKG + 2 H+ + O2 -> CO2 + H2O + procollagen-5-hydroxy-L-lysine + succinate  (cytosol)
   Genes: (PLOD1) or (PLOD3) or (PLOD2) or (CERCAM)

8. HMR_6984, EC 2.4.1.50
   procollagen-5-hydroxy-L-lysine + UDP-galactose -> 5-(D-galactosyloxy)-L-lysine-procollagen + UDP  (cytosol)
   Genes: (PLOD3) or (COLGALT1) or (COLGALT2)

9. HMR_6985, EC 2.4.1.66
   5-(D-galactosyloxy)-L-lysine-procollagen + UDP-glucose -> 1,2-D-glucosyl-5-D-(galactosyloxy)-L-lysine-procollagen + UDP  (cytosol)
   Genes: PLOD3

10. HMR_4599, EC 1.2.4.2
   2-oxoadipate + lipoamide -> CO2 + S-glutaryldihydrolipoamide  (mitochondria)
   Genes: (OGDH) or (DHTKD1) or (OGDHL)

11. HMR_6415, EC 2.3.1.61
   CoA + S-glutaryldihydrolipoamide -> dihydrolipoamide + glutaryl-CoA  (mitochondria)
   Genes: (DLSTP1) or (DLST)

12. HMR_4740, EC 1.14.17.1
   1-piperideine-6-carboxylate + H2O <-> 2-aminoadipate 6-semialdehyde  (cytosol)
   Genes: (MOXD1) or (DBH)

13. HMR_4737, EC 1.2.1.31
   2-aminoadipate 6-semialdehyde + H2O + NAD+ -> H+ + L-2-aminoadipate + NADH  (cytosol)
   Genes: ALDH7A1

14. HMR_6974
   lysine -> [protein]-L-lysine + H2O  (cytosol)

15. HMR 6975, EC 2.1.1.43
   [protein]-L-lysine + SAM -> [protein]-N6-methyl-L-lysine + SAH  (cytosol)
   Genes: (KMT2E) or (KMT2C) or (SETD1A) or (SUV39H1) or (DOT1L) or (ENSG00000105663) or (NSD2) or (KMT5B) or (ASH1L) or (KMT2A) or (KMT5C) or (SETDB2) or (SETD1B) or (SETDB1) or (SETD7) or (NSD3) or (SUV39H2) or (NSD1) or (KMT2D) or (SETMAR) or (EHMT1) or (SETD2) or (KMT5A) or (SMYD3) or (EHMT2)

16. S-Adenosyl-L-Methionine:Cytochrome-C-L-Lysine N6-Methyltransferase, EC 2.1.1.43
   [protein]-N6-methyl-L-lysine + SAM -> [protein]-N6,N6-dimethyl-L-lysine + SAH  (cytosol)
   Genes: (KMT2E) or (KMT2C) or (SETD1A) or (SUV39H1) or (DOT1L) or (ENSG00000105663) or (NSD2) or (KMT5B) or (ASH1L) or (KMT2A) or (KMT5C) or (SETDB2) or (SETD1B) or (SETDB1) or (SETD7) or (NSD3) or (SUV39H2) or (NSD1) or (KMT2D) or (SETMAR) or (EHMT1) or (SETD2) or (KMT5A) or (SMYD3) or (EHMT2)

17. S-Adenosyl-L-Methionine:Cytochrome-C-L-Lysine N6-Methyltransferase, EC 2.1.1.43
   [protein]-N6,N6-dimethyl-L-lysine + H+ + SAM -> [protein]-N6,N6,N6-trimethyl-L-lysine + SAH  (cytosol)
   Genes: (KMT2E) or (KMT2C) or (SETD1A) or (SUV39H1) or (DOT1L) or (ENSG00000105663) or (NSD2) or (KMT5B) or (ASH1L) or (KMT2A) or (KMT5C) or (SETDB2) or (SETD1B) or (SETDB1) or (SETD7) or (NSD3) or (SUV39H2) or (NSD1) or (KMT2D) or (SETMAR) or (EHMT1) or (SETD2) or (KMT5A) or (SMYD3) or (EHMT2)

18. Signal Peptidase I, EC 3.4.21.89, 3.4.-.-
   [protein]-N6,N6,N6-trimethyl-L-lysine + H2O -> 2 H+ + N6,N6,N6-trimethyl-L-lysine  (cytosol)
   Genes: (SPCS1) or (SPCS2) or (SPCS3) or (SEC11A) or (SEC11C)

19. HMR_8017
   H2O + lysine + O2 -> 6-amino-2-oxohexanoate + H2O2 + NH3  (peroxisome)

20. HMR_8018
   6-amino-2-oxohexanoate -> delta1-piperideine-2-carboxylate + H2O  (peroxisome)

21. HMR_8019
   delta1-piperideine-2-carboxylate + H+ + NADH -> L-pipecolate + NAD+  (peroxisome)

22. HMR_8021, EC 1.5.3.1, 1.5.3.7
   L-pipecolate + O2 -> 1-piperideine-6-carboxylate + H2O2  (peroxisome)
   Genes: PIPOX

23. HMR_8025, EC 2.1.1.43
   [protein]-L-lysine + SAM -> histone-N6-methyl-L-lysine + SAH  (nucleus)
   Genes: (KMT2E) or (KMT2C) or (SETD1A) or (SUV39H1) or (DOT1L) or (ENSG00000105663) or (EZH2) or (EZH1) or (NSD2) or (KMT5B) or (ASH1L) or (KMT2A) or (KMT5C) or (SETDB2) or (SETD1B) or (SETDB1) or (SETD7) or (NSD3) or (SUV39H2) or (NSD1) or (KMT2D) or (SETMAR) or (EHMT1) or (SETD2) or (KMT5A) or (EHMT2) or (EHMT2)

24. HMR_4241, EC 2.1.1.43
   histone-N6-methyl-L-lysine + SAH <-> histone-L-lysine + SAM  (nucleus)
   Genes: (KMT2E) or (KMT2C) or (SETD1A) or (SUV39H1) or (DOT1L) or (ENSG00000105663) or (EZH2) or (EZH1) or (NSD2) or (KMT5B) or (ASH1L) or (KMT2A) or (KMT5C) or (SETDB2) or (SETD1B) or (SETDB1) or (SETD7) or (NSD3) or (SUV39H2) or (NSD1) or (KMT2D) or (SETMAR) or (EHMT1) or (SETD2) or (KMT5A) or (SMYD3) or (EHMT2)

25. HMR_8026, EC 2.1.1.43
   histone-N6-methyl-L-lysine + SAM -> [protein]-N6,N6-dimethyl-L-lysine + SAH  (nucleus)
   Genes: (KMT2E) or (KMT2C) or (SETD1A) or (SUV39H1) or (DOT1L) or (ENSG00000105663) or (EZH2) or (EZH1) or (NSD2) or (KMT5B) or (ASH1L) or (KMT2A) or (KMT5C) or (SETDB2) or (SETD1B) or (SETDB1) or (SETD7) or (NSD3) or (SUV39H2) or (NSD1) or (KMT2D) or (SETMAR) or (EHMT1) or (SETD2) or (KMT5A) or (EHMT2) or (EHMT2)

26. HMR_8027, EC 2.1.1.43
   [protein]-N6,N6-dimethyl-L-lysine + SAM -> [protein]-N6,N6,N6-trimethyl-L-lysine + SAH  (nucleus)
   Genes: (KMT2E) or (KMT2C) or (SETD1A) or (SUV39H1) or (DOT1L) or (ENSG00000105663) or (EZH2) or (EZH1) or (NSD2) or (KMT5B) or (ASH1L) or (KMT2A) or (KMT5C) or (SETDB2) or (SETD1B) or (SETDB1) or (SETD7) or (NSD3) or (SUV39H2) or (NSD1) or (KMT2D) or (SETMAR) or (EHMT1) or (SETD2) or (KMT5A) or (EHMT2) or (EHMT2)

27. HMR_8029, EC 3.4.21.89, 3.4.-.-
   [protein]-N6,N6,N6-trimethyl-L-lysine + H2O -> H+ + N6,N6,N6-trimethyl-L-lysine + peptide sans lysine  (endoplasmic reticulum)
   Genes: (SPCS1) or (SPCS2) or (SPCS3) or (SEC11A) or (SEC11C)

28. HMR_4288, EC 1.5.1.8
   AKG + H+ + lysine + NADPH -> H2O + NADP+ + saccharopine  (mitochondria)
   Genes: AASS

29. HMR_4667, EC 1.5.1.9
   H2O + NAD+ + saccharopine -> 2-aminoadipate 6-semialdehyde + glutamate + H+ + NADH  (mitochondria)
   Genes: (AASS) or (SCCPDH)

30. HMR_4739, EC 1.2.1.31
   2-aminoadipate 6-semialdehyde + H2O + NAD+ -> H+ + L-2-aminoadipate + NADH  (mitochondria)
   Genes: ALDH7A1

31. HMR_4597, EC 2.6.1.39
   2-oxoadipate + glutamate <-> AKG + L-2-aminoadipate  (mitochondria)
   Genes: AADAT

32. HMR_4668, EC 1.5.1.10
   H2O + NADP+ + saccharopine -> 2-aminoadipate 6-semialdehyde + glutamate + H+ + NADPH  (mitochondria)
   Genes: AASS

Genes: DLSTP1, DLD, OGDH, PDHX, DLST, DHTKD1, OGDHL, KMT2E, KMT2C, SETD1A, SUV39H1, DOT1L, ENSG00000105663, EZH2, EZH1, NSD2, KMT5B, ASH1L, KMT2A, KMT5C, SETDB2, SETD1B, SETDB1, SETD7, NSD3, SUV39H2, NSD1, KMT2D, SETMAR, EHMT1, SETD2, KMT5A, SMYD3, EHMT2, AASS, AADAT, SCCPDH, ALDH7A1, MOXD1, DBH, SPCS1, SPCS2, SPCS3, SEC11A, SEC11C, TMLHE, SHMT2, ALDH9A1, BBOX1, PLOD1, PLOD3, PLOD2, CERCAM, COLGALT1, COLGALT2, PIPOX